Lysine Biosynthesis DAP Pathway in Geobacter metallireducens
Subsystem of Geobacter metallireducens GS-15 SEED model (ModelSEED/ProjectNotebooks), a genome-scale metabolic model of Geobacter metallireducens. It holds 5 reactions and 6 genes.

- 2-Oxoglutarate + LL-2,6-Diaminopimelate => H2O + L-Glutamate + H+ + tetrahydrodipicolinate in the cytosol. LL-2,6-diaminoheptanedioate:2-oxoglutarate aminotransferase (EC 2.6.1.83), encoded by peg.244.
- NADP + tetrahydrodipicolinate <=> NADPH + H+ + Dihydrodipicolinate in the cytosol. 2,3,4,5-Tetrahydrodipicolinate:NADP+ oxidoreductase (EC 1.3.1.26), encoded by peg.243.
- LL-2,6-Diaminopimelate <=> meso-2,6-Diaminopimelate in the cytosol. LL-2,6-Diaminoheptanedioate 2-epimerase (EC 5.1.1.7), encoded by peg.2298.
- H+ + meso-2,6-Diaminopimelate => CO2 + L-Lysine in the cytosol. meso-2,6-Diaminoheptanedioate carboxy-lyase (EC 4.1.1.20), encoded by (peg.1632) or (peg.250).
- Pyruvate + L-Aspartate4-semialdehyde => 2 H2O + H+ + Dihydrodipicolinate in the cytosol. L-Aspartate-4-semialdehyde hydro-lyase (adding pyruvate and (EC 4.2.1.52), encoded by peg.242.